# Nitrotoluene degradation - Clostridium botulinum H04402 065
KEGG pathway cbj00633
Organism: Clostridium botulinum H04402 065 (Prokaryotes > Bacteria > Clostridia > Clostridium)
Genes are placed on KEGG's reference pathway by orthology. The organism may not use every step.
Class: Metabolism > Xenobiotics biodegradation and metabolism

[Reactions]
  2,4-Diamino-6-nitrotoluene <=> 2,4-Diamino-6-hydroxylaminotoluene (R08034, EC 1.12.99.6, 1.2.7.4). Catalysed by anaerobic carbon-monoxide dehydrogenase iron sulfur subunit: H04402_01402; anaerobic carbon-monoxide dehydrogenase catalytic subunit: H04402_01401, H04402_02230; hydrogenase large subunit: H04402_01835; hydrogenase small subunit: H04402_01836.
